# De Novo Triacylglycerol Biosynthesis TG(20:3(5Z,8Z,11Z)/22:4(7Z,10Z,13Z,16Z)/20:3(5Z,8Z,11Z)) (SMP0172134)

Organism: Rattus norvegicus
Category: Metabolite Pathway / Metabolic
Propagated by homology from SMP0023279

## Description
A triglyceride (TG, triacylglycerol, TAG, or triacylglyceride) is an ester derived from glycerol and three fatty acids. Triglycerides are the main constituents of body fat in humans and other animals, as well as vegetable fat. They are also present in the blood to enable the bidirectional transference of adipose fat and blood glucose from the liver, and are a major component of human skin oils. (Wikipedia) De novo biosynthesis of triglycerides is also known as the phosphatidic acid pathway, and it is mainly associated with the liver and adipose tissue. All membrane-localized enzymes are coloured dark green in the image. First, dihydroxyacetone phosphate (or glycerone phosphate) from glycolysis is used by the cytosolic enzyme glycerol-3-phosphate dehydrogenase [NAD(+)] to synthesize sn-glycerol 3-phosphate. Second, the mitochondrial outer membrane enzyme glycerol-3-phosphate acyltransferase esterifies an acyl-group to the sn-1 position of sn-glycerol 3-phosphate to form 1-acyl-sn-glycerol 3-phosphate (lysophosphatidic acid or LPA). The next three steps are localized to the endoplasmic reticulum membrane. The enzyme 1-acyl-sn-glycerol-3-phosphate acyltransferase converts LPA into phosphatidic acid (1,2-diacyl-sn-glycerol 3-phosphate) by esterifying an acyl-group to the sn-2 position of the glycerol backbone. Next, magnesium-dependent phosphatidate phosphatase catalyzes the conversion of phosphatidic acid into diacylglycerol. Last, the enzyme diacylglycerol O-acyltransferase synthesizes triacylglycerol from diacylglycerol and a fatty acyl-CoA.

## Proteins
Glycerol-3-phosphate dehydrogenase [NAD(+)], cytoplasmic (Gpd1, Q5I0F4)

## Metabolites
Adrenoyl-CoA; Coenzyme A; DG(20:3(5Z,8Z,11Z)/22:4(7Z,10Z,13Z,16Z)/0:0); Dihydroxyacetone phosphate; Glycerol 3-phosphate; Hydrogen Ion; LysoPA(20:3(5Z,8Z,11Z)/0:0); Meadoyl-CoA; NAD; NADH; PA(20:3(5Z,8Z,11Z)/22:4(7Z,10Z,13Z,16Z)); Phosphate; TG(20:3(5Z,8Z,11Z)/22:4(7Z,10Z,13Z,16Z)/20:3(5Z,8Z,11Z)); Water

## Reactions among these elements
1. Dihydroxyacetone phosphate + NADH => Glycerol 3-phosphate + NAD; enzyme: Glycerol-3-phosphate dehydrogenase [NAD(+)], cytoplasmic
2. Meadoyl-CoA + Glycerol 3-phosphate => Coenzyme A + LysoPA(20:3(5Z,8Z,11Z)/0:0); enzyme: Glycerol-3-phosphate acyltransferase (Gpat2)
3. LysoPA(20:3(5Z,8Z,11Z)/0:0) + Adrenoyl-CoA => Coenzyme A + PA(20:3(5Z,8Z,11Z)/22:4(7Z,10Z,13Z,16Z)); enzyme: 1-Acyl-sn-glycerol-3-phosphate acyltransferase
4. PA(20:3(5Z,8Z,11Z)/22:4(7Z,10Z,13Z,16Z)) + Water => DG(20:3(5Z,8Z,11Z)/22:4(7Z,10Z,13Z,16Z)/0:0) + Phosphate; enzyme: Phosphatidate phosphatase
5. DG(20:3(5Z,8Z,11Z)/22:4(7Z,10Z,13Z,16Z)/0:0) + Meadoyl-CoA => TG(20:3(5Z,8Z,11Z)/22:4(7Z,10Z,13Z,16Z)/20:3(5Z,8Z,11Z)) + Coenzyme A; enzyme: Diacylglycerol O-acyltransferase

## References
PMID 15057822, PMID 22673903